Naphthalene degradation - Yersinia pestis KIM10+ (biovar Mediaevalis)
KEGG pathway ypk00626
Organism: Yersinia pestis KIM10+ (biovar Mediaevalis) (Prokaryotes > Bacteria > Enterobacteria > Yersinia)
Derived from the reference map by orthology, which does not show that the pathway is active here.
Class: Metabolism > Xenobiotics biodegradation and metabolism

[Reactions]
* 1-Hydroxymethylnaphthalene => 1-Naphthaldehyde. 1-Hydroxymethylnaphthalene + NAD+ <=> 1-Naphthaldehyde + NADH + H+ (R06917, EC 1.1.1.1). Catalysed by S-(hydroxymethyl)glutathione dehydrogenase / alcohol dehydrogenase: adhC (y2667); acetaldehyde dehydrogenase / alcohol dehydrogenase: adhE (y2023); alcohol dehydrogenase: y0584.
* (2-Naphthyl)methanol => 2-Naphthaldehyde. (2-Naphthyl)methanol + NAD+ <=> 2-Naphthaldehyde + NADH + H+ (R06927, EC 1.1.1.1). Catalysed by S-(hydroxymethyl)glutathione dehydrogenase / alcohol dehydrogenase: adhC; acetaldehyde dehydrogenase / alcohol dehydrogenase: adhE; alcohol dehydrogenase: y0584.
